Lactobacillus jensenii 27-2-CHN (Tjmoutinho/Lactobacillus): Anthocyanin biosynthesis
Organism: Lactobacillus jensenii
6 reactions and 1 gene.
The model file names no subsystems; reactions are grouped by the subsystem or pathway that their identifiers have in BiGG, VMH, KEGG or MetaCyc, so a group may be only a fragment of its pathway.

reaction | equation | compartment | EC | gene rule | PMID
rxn07670_c: hydroxycinnamoyl-CoA:anthocyanidin 3,5-diglucoside 5-O-glucoside-6'''-O-hydroxycinnamoyltransferase | 4-Coumaroyl-CoA + Pelargonin <-> CoA + Pelargonidin 3-O-beta-D-glucoside 5-O-(6-coumaroyl-beta-D-glucoside) | cytosol | 2.3.1.153 | 575606_._3_._peg_._1182 | -
rxn07721_c: hydroxycinnamoyl-CoA:anthocyanidin 3,5-diglucoside 5-O-glucoside-6'''-O-hydroxycinnamoyltransferase | Caffeoyl-CoA + Cyanin <-> CoA + Cyanidin 3-glucoside 5-caffeoylglucoside | cytosol | 2.3.1.153 | 575606_._3_._peg_._1182 | -
rxn07734_c: hydroxycinnamoyl-CoA:anthocyanidin 3,5-diglucoside 5-O-glucoside-6'''-O-hydroxycinnamoyltransferase | Caffeoyl-CoA + Delphin <-> CoA + Delphinidin 3-glucoside 5-caffoyl-glucoside | cytosol | 2.3.1.153 | 575606_._3_._peg_._1182 | -
rxn07673_c: hydroxycinnamoyl-CoA:anthocyanidin 3,5-diglucoside 5-O-glucoside-6'''-O-hydroxycinnamoyltransferase | 4-Coumaroyl-CoA + Delphin <-> CoA + Delphinidin 3-O-beta-D-glucoside 5-O-(6-coumaroyl-beta-D-glucoside) | cytosol | 2.3.1.153 | 575606_._3_._peg_._1182 | -
rxn07720_c: hydroxycinnamoyl-CoA:anthocyanidin 3,5-diglucoside 5-O-glucoside-6'''-O-hydroxycinnamoyltransferase | Caffeoyl-CoA + Pelargonin <-> CoA + Pelargonidin 3-glucoside 5-caffeoylglucoside | cytosol | 2.3.1.153 | 575606_._3_._peg_._1182 | -
rxn07672_c: hydroxycinnamoyl-CoA:anthocyanidin 3,5-diglucoside 5-O-glucoside-6'''-O-hydroxycinnamoyltransferase | 4-Coumaroyl-CoA + Cyanin <-> CoA + Cyanidin 3-O-beta-D-glucoside 5-O-(6-coumaroyl-beta-D-glucoside) | cytosol | 2.3.1.153 | 575606_._3_._peg_._1182 | -